Carbon fixation pathways in prokaryotes in Rickettsia rickettsii str. Arizona
Subsystem of Path2Models BMID000000140376, a genome-scale metabolic model of Rickettsia rickettsii str. Arizona. It holds 15 reactions and 22 genes.
The model assigns no subsystems; reactions are grouped by the KEGG pathway of their KEGG reaction, so a group may be only a fragment of its pathway. Arrows are two-way because the pipeline did not curate directions.

- ADP + phosphate + succinyl-CoA(5-) <=> CoA + succinate(2-) + ATP in the intracellular. Succinate:CoA ligase (ADP-forming) (EC 6.2.1.4, 6.2.1.5), encoded by RPO_03360 or RPO_03365. KEGG R00405.
- H(+) + succinate(2-) + FAD <=> H(+) + FADH2 + fumarate(2-) in the intracellular. Succinate:(acceptor) oxidoreductase (EC 1.3.5.1, 1.3.99.1), encoded by RPO_00425 or RPO_00965 or RPO_00970 or RPO_00975. KEGG R00408.
- H2O + fumarate(2-) <=> (S)-malate in the intracellular. (S)-malate hydro-lyase (fumarate-forming) (EC 4.2.1.2), encoded by RPO_05650. KEGG R01082.
- H(+) + NADH(2-) + oxaloacetate <=> NAD(+) + (S)-malate in the intracellular. (S)-malate:NAD+ oxidoreductase (EC 1.1.1.299, 1.1.1.37, 1.1.1.38), encoded by RPO_02935. KEGG R00342.
- succinyl-CoA(5-) + (S)-malate <=> (S)-malyl-CoA + succinate(2-) in the intracellular. succinyl-CoA:malate CoA-transferase (EC 2.8.3.-), encoded by RPO_03360 or RPO_03365. KEGG R00406.
- H2O + cis-aconitate(3-) <=> isocitrate(3-) in the intracellular. isocitrate hydro-lyase (cis-aconitate-forming) (EC 4.2.1.3), encoded by RPO_06800. KEGG R01900.
- CO(2) + 2-oxoglutarate + NADPH <=> NADP(+) + isocitrate(3-) in the intracellular. Isocitrate:NADP+ oxidoreductase (decarboxylating) (EC 1.1.1.42), encoded by RPO_02000. KEGG R00267.
- (6R)-5,10-methylenetetrahydrofolate + NADP(+) <=> (6R)-5,10-methenyltetrahydrofolate + NADPH in the intracellular. 5,10-methylenetetrahydrofolate:NADP+ oxidoreductase (EC 1.5.1.5), encoded by RPO_03610. KEGG R01220.
- H2O + (6R)-5,10-methenyltetrahydrofolate <=> H(+) + 10-formyltetrahydrofolate(2-) in the intracellular. 5,10-Methenyltetrahydrofolate 5-hydrolase (decyclizing) (EC 3.5.4.9, 6.3.4.3), encoded by RPO_03610. KEGG R01655.
- H2O + cis-aconitate(3-) <=> citrate in the intracellular. citrate hydro-lyase (cis-aconitate-forming) (EC 4.2.1.3, 4.2.1.4), encoded by RPO_06800. KEGG R01325.
- CoA + citrate + ATP <=> acetyl-CoA(4-) + oxaloacetate + ADP + phosphate in the intracellular. acetyl-CoA:oxaloacetate C-acetyltransferase [(pro-S)-carboxymethyl-forming, ADP-phosphorylating] (EC 2.3.3.8, 4.1.3.6), encoded by RPO_07220. KEGG R00352.
- H(+) + CO(2) + reduced ferredoxin + acetyl-CoA(4-) <=> CoA + oxidized ferredoxin + pyruvate in the intracellular. pyruvate:ferredoxin 2-oxidoreductase (CoA-acetylating) (EC 1.2.7.-, 1.2.7.1), encoded by RPO_01965 or RPO_01970 or RPO_03910 or RPO_04325 or RPO_06830. KEGG R01196.
- 2 H(+) + CO(2) + 2 reduced ferredoxin + succinyl-CoA(5-) <=> CoA + 2 oxidized ferredoxin + 2-oxoglutarate in the intracellular. 2-oxoglutarate:ferredoxin oxidoreductase (decarboxylating) (EC 1.2.7.3), encoded by RPO_01290 or RPO_01300 or RPO_04325 or RPO_06830. KEGG R01197.
- pyruvate + ATP + phosphate <=> H(+) + diphosphate(3-) + AMP + phosphoenolpyruvate in the intracellular. ATP:pyruvate,phosphate phosphotransferase (EC 2.7.9.1), encoded by RPO_03825. KEGG R00206.
- H(+) + (S)-methylmalonyl-CoA(5-) + ADP + phosphate <=> ATP + bicarbonate + propionyl-CoA(4-) in the intracellular. Propanoyl-CoA:carbon-dioxide ligase (ADP-forming) (EC 6.4.1.3), encoded by RPO_05335 or RPO_05340. KEGG R01859.

Genes: RPO_03360, RPO_03365, RPO_05650, RPO_06800, RPO_02935, RPO_05335, RPO_05340, RPO_02000, RPO_03825, RPO_00425, RPO_00965, RPO_00970, RPO_00975, RPO_03610, RPO_01965, RPO_01970, RPO_03910, RPO_04325, RPO_06830, RPO_07220, RPO_01290, RPO_01300